Cardiolipin Biosynthesis CL(15:0/a-17:0/i-18:0/i-22:0) (SMP0663279)

Organism: Rattus norvegicus
Category: Metabolite Pathway / Metabolic
Propagated by homology from SMP0222766

Description
Cardiolipin (CL) is an important component of the inner mitochondrial membrane where it constitutes about 20% of the total lipid composition. It is essential for the optimal function of numerous enzymes that are involved in mitochondrial energy metabolism (Wikipedia). Cardiolipin biosynthesis occurs mainly in the mitochondria, but there also exists an alternative synthesis route for CDP-diacylglycerol that takes place in the endoplasmic reticulum. This second route may supplement this pathway. All membrane-localized enzymes are coloured dark green in the image. First, dihydroxyacetone phosphate (or glycerone phosphate) from glycolysis is used by the cytosolic enzyme glycerol-3-phosphate dehydrogenase [NAD(+)] to synthesize sn-glycerol 3-phosphate. Second, the mitochondrial outer membrane enzyme glycerol-3-phosphate acyltransferase esterifies an acyl-group to the sn-1 position of sn-glycerol 3-phosphate to form 1-acyl-sn-glycerol 3-phosphate (lysophosphatidic acid or LPA). Third, the enzyme 1-acyl-sn-glycerol-3-phosphate acyltransferase converts LPA into phosphatidic acid (PA or 1,2-diacyl-sn-glycerol 3-phosphate) by esterifying an acyl-group to the sn-2 position of the glycerol backbone. PA is then transferred to the inner mitochondrial membrane to continue cardiolipin synthesis. Fourth, magnesium-dependent phosphatidate cytidylyltransferase catalyzes the conversion of PA into CDP-diacylglycerol. Fifth, CDP-diacylglycerol--glycerol-3-phosphate 3-phosphatidyltransferase synthesizes phosphatidylglycerophosphate (PGP). Sixth, phosphatidylglycerophosphatase and protein-tyrosine phosphatase dephosphorylates PGP to form phosphatidylglycerol (PG). Last, cardiolipin synthase catalyzes the synthesis of cardiolipin by transferring a phosphatidyl group from a second CDP-diacylglycerol to PG. It requires a divalent metal cation cofactor.

References
PMID 15057822, PMID 22673903, PMID 15489334, PMID 15632090